One subsystem of Path2Models BMID000000141990, a genome-scale metabolic model of Rhodococcus erythropolis (strain PR4 / NBRC 100887): 14 reactions and 42 genes.
The model assigns no subsystems; reactions are grouped by the KEGG pathway of their KEGG reaction, so a group may be only a fragment of its pathway. Arrows are two-way because the pipeline did not curate directions.

1. R02601, EC 4.2.1.-, 4.2.1.80
   H2O + 2-Hydroxy-2,4-pentadienoate <-> 4-hydroxy-2-oxopentanoate  (intracellular)
   Genes: RER_57560 or MetaCyc_GHDE_756_MONOMER or MetaCyc_GHDE_5828_MONOMER
   KEGG R02601

2. 4-hydroxy-2-oxopentanoate pyruvate-lyase (acetaldehyde-forming), EC 4.1.3.39
   pyruvate + acetaldehyde <-> 4-hydroxy-2-oxopentanoate  (intracellular)
   Genes: RER_07410 or RER_57580 or MetaCyc_GHDE_758_MONOMER or MetaCyc_GHDE_5830_MONOMER
   KEGG R00750

3. R05664, EC 1.2.1.28, 1.2.1.7
   H2O + m-tolualdehyde + NADP(+) <-> H(+) + H(+) + m-toluate + NADPH  (intracellular)
   Genes: RER_55880
   KEGG R05664

4. R05663, EC 1.2.1.28, 1.2.1.7
   H2O + NADP(+) + o-tolualdehyde <-> H(+) + H(+) + NADPH + o-toluate  (intracellular)
   Genes: RER_55880
   KEGG R05663

5. p-Methylbenzaldehyde:NADP+ oxidoreductase, EC 1.2.1.28, 1.2.1.7
   H2O + p-tolualdehyde + NADP(+) <-> H(+) + H(+) + p-toluate + NADPH  (intracellular)
   Genes: RER_55880
   KEGG R05289

6. R05298, EC 4.1.3.-, 4.1.3.39
   pyruvate + propanal <-> 4-hydroxy-2-oxohexanoate  (intracellular)
   Genes: RER_07410 or RER_57580 or MetaCyc_GHDE_758_MONOMER
   KEGG R05298

7. R05297, EC 4.2.1.132, 4.2.1.80
   2-Hydroxy-cis-hex-2,4-dienoate + H2O <-> 4-hydroxy-2-oxohexanoate  (intracellular)
   Genes: RER_57560 or MetaCyc_GHDE_756_MONOMER
   KEGG R05297, R05864

8. 2-Oxo-5-methyl-cis-muconate carboxy-lyase, EC 4.1.1.77
   H(+) + 5-methyl-2-oxo-3-hexene-1,6-dioate <-> CO(2) + 2-Hydroxy-cis-hex-2,4-dienoate  (intracellular)
   Genes: RER_04710 or RER_59340
   KEGG R05374

9. acetaldehyde:NAD+ oxidoreductase (CoA-acetylating), EC 1.2.1.10
   H(+) + NADH(2-) + acetyl-CoA(4-) <-> CoA + acetaldehyde + NAD(+)  (intracellular)
   Genes: RER_07400 or RER_57570 or MetaCyc_GHDE_6362_MONOMER or MetaCyc_GHDE_532_MONOMER or MetaCyc_GHDE_785_MONOMER or MetaCyc_GHDE_805_MONOMER or MetaCyc_GHDE_849_MONOMER or MetaCyc_GHDE_852_MONOMER or MetaCyc_GHDE_862_MONOMER or MetaCyc_GHDE_1120_MONOMER or MetaCyc_GHDE_1198_MONOMER or MetaCyc_GHDE_1843_MONOMER or MetaCyc_GHDE_3423_MONOMER or MetaCyc_GHDE_4476_MONOMER or MetaCyc_GHDE_4733_MONOMER or MetaCyc_GHDE_5001_MONOMER or MetaCyc_GHDE_5285_MONOMER or MetaCyc_GHDE_5297_MONOMER or MetaCyc_GHDE_5584_MONOMER or MetaCyc_GHDE_5627_MONOMER or MetaCyc_GHDE_5637_MONOMER or MetaCyc_GHDE_5801_MONOMER or MetaCyc_GHDE_757_MONOMER or MetaCyc_GHDE_5829_MONOMER
   KEGG R00228

10. 4-Methylbenzyl alcohol:NAD+ oxidoreductase, EC 1.1.1.90
   H(+) + NADH(2-) + p-tolualdehyde <-> 4-methylbenzyl alcohol + NAD(+)  (intracellular)
   Genes: RER_07910 or RER_47820 or MetaCyc_GHDE_808_MONOMER or MetaCyc_GHDE_4853_MONOMER or MetaCyc_GHDE_5542_MONOMER
   KEGG R05282

11. R05347, EC 1.1.1.90
   H(+) + NADH(2-) + m-tolualdehyde <-> 3-methylbenzyl alcohol + NAD(+)  (intracellular)
   Genes: RER_07910 or RER_47820 or MetaCyc_GHDE_808_MONOMER or MetaCyc_GHDE_4853_MONOMER or MetaCyc_GHDE_5542_MONOMER
   KEGG R05347

12. R05348, EC 1.1.1.90
   H(+) + NADH(2-) + o-tolualdehyde <-> 2-Methylbenzyl alcohol + NAD(+)  (intracellular)
   Genes: RER_07910 or RER_47820
   KEGG R05348

13. R05247, EC 1.13.11.-, 1.14.12.-
   H(+) + NADH(2-) + dioxygen + p-cumate <-> cis-5,6-dihydroxy-4-isopropylcyclohexa-1,3-dienecarboxylate + NAD(+)  (intracellular)
   Genes: pREL1_0284
   KEGG R05247

14. 2-hydroxy-5-methyl-cis,cis-muconic semialdehyde:NAD+ 6-oxidoreductase, EC 1.2.1.32
   H2O + 2-Hydroxy-5-methyl-cis,cis-muconic semialdehyde + NAD(+) <-> H(+) + H(+) + NADH(2-) + 2-Hydroxy-5-methyl-cis,cis-muconate  (intracellular)
   Genes: RER_04700 or RER_59330
   KEGG R05353

Genes: RER_07410, RER_57580, MetaCyc_GHDE_758_MONOMER, MetaCyc_GHDE_5830_MONOMER, RER_57560, MetaCyc_GHDE_756_MONOMER, MetaCyc_GHDE_5828_MONOMER, RER_07400, RER_57570, MetaCyc_GHDE_6362_MONOMER, MetaCyc_GHDE_532_MONOMER, MetaCyc_GHDE_785_MONOMER, MetaCyc_GHDE_805_MONOMER, MetaCyc_GHDE_849_MONOMER, MetaCyc_GHDE_852_MONOMER, MetaCyc_GHDE_862_MONOMER, MetaCyc_GHDE_1120_MONOMER, MetaCyc_GHDE_1198_MONOMER, MetaCyc_GHDE_1843_MONOMER, MetaCyc_GHDE_3423_MONOMER, MetaCyc_GHDE_4476_MONOMER, MetaCyc_GHDE_4733_MONOMER, MetaCyc_GHDE_5001_MONOMER, MetaCyc_GHDE_5285_MONOMER, MetaCyc_GHDE_5297_MONOMER, MetaCyc_GHDE_5584_MONOMER, MetaCyc_GHDE_5627_MONOMER, MetaCyc_GHDE_5637_MONOMER, MetaCyc_GHDE_5801_MONOMER, MetaCyc_GHDE_757_MONOMER, MetaCyc_GHDE_5829_MONOMER, RER_55880, RER_07910, RER_47820, MetaCyc_GHDE_808_MONOMER, MetaCyc_GHDE_4853_MONOMER, MetaCyc_GHDE_5542_MONOMER, pREL1_0284, RER_04700, RER_59330, RER_04710, RER_59340

Subsystem: Xylene degradation